GCA_003315195.1 (dienerlab/2026_strain_course): 4-aminophenol degradation
Organism: an organism or community that the file does not name
3 reactions and 3 genes.

1. 3-oxoadipate:NAD+ oxidoreductase (rxn02141_c0), EC 1.3.1.32
   H+ + NADH + Maleylacetate -> NAD + 3-Oxoadipate  (cytosol)
   Genes: QNRV01000001_1_62 or QNRV01000014_1_13 or QNRV01000023_1_28
   KEGG R02988; MetaNetX MNXR107871

2. 3-oxoadipate:NADP+ oxidoreductase (rxn02142_c0), EC 1.3.1.32
   H+ + NADPH + Maleylacetate -> NADP + 3-Oxoadipate  (cytosol)
   Genes: QNRV01000001_1_62 or QNRV01000014_1_13 or QNRV01000023_1_28
   KEGG R02989; MetaNetX MNXR107872

3. maleylacetate reductase (rxn16086_c0), EC 1.3.1.32
   H+ + NADH + 5-Methylmaleylacetate -> NAD + 2-Methyl-3-oxoadipate  (cytosol)
   Genes: QNRV01000001_1_62 or QNRV01000014_1_13 or QNRV01000023_1_28

Genes: QNRV01000001_1_62, QNRV01000014_1_13, QNRV01000023_1_28